A KEGG organism pathway
Organism: Aquihabitans sp. G128 (Prokaryotes > Bacteria > Actinomycetota > Aquihabitans)
The steps and any description are KEGG's general ones. This genome's genes are matched to them by orthology.

Reaction sequence 1
1) UMP <=> UDP. ATP + UMP <=> ADP + UDP (R00158, EC 2.7.4.22). Catalysed by uridylate kinase: pyrH (KSP35_07380).
2) UDP <=> UTP. ATP + UDP <=> ADP + UTP (R00156, EC 2.7.4.6). Catalysed by nucleoside-diphosphate kinase: ndk (KSP35_08025).
3) UTP => CTP. ATP + UTP + Ammonia <=> ADP + Orthophosphate + CTP (R00571, EC 6.3.4.2). Catalysed by CTP synthase: KSP35_04195. Alternatively: ATP + UTP + L-Glutamine + H2O <=> ADP + Orthophosphate + CTP + L-Glutamate (R00573, EC 6.3.4.2). Catalysed by CTP synthase: KSP35_04195.
4) CTP <=> CDP. ATP + CDP <=> ADP + CTP (R00570, EC 2.7.4.6). Catalysed by nucleoside-diphosphate kinase: ndk.

Reaction sequence 2
1) IMP => N6-(1,2-Dicarboxyethyl)-AMP. GTP + IMP + L-Aspartate <=> GDP + Orthophosphate + N6-(1,2-Dicarboxyethyl)-AMP (R01135, EC 6.3.4.4). Catalysed by adenylosuccinate synthase: KSP35_16375.
2) N6-(1,2-Dicarboxyethyl)-AMP => AMP. N6-(1,2-Dicarboxyethyl)-AMP <=> Fumarate + AMP (R01083, EC 4.3.2.2). Catalysed by adenylosuccinate lyase: purB (KSP35_16395).
3) AMP <=> ADP. ATP + AMP <=> 2 ADP (R00127, EC 2.7.4.3). Catalysed by adenylate kinase: KSP35_18615.
4) ADP <=> ATP. ATP + NDP <=> ADP + Nucleoside triphosphate (R00331, EC 2.7.4.6). Catalysed by nucleoside-diphosphate kinase: ndk.

Reaction sequence 3
1) ADP => dADP. dADP + Thioredoxin disulfide + H2O <=> Thioredoxin + ADP (R02017, EC 1.17.4.1). Catalysed by ribonucleoside-diphosphate reductase alpha chain: KSP35_06710.
2) dADP <=> dATP. ATP + dADP <=> ADP + dATP (R01137, EC 2.7.4.6). Catalysed by nucleoside-diphosphate kinase: ndk.
3) New starting compound: GDP => dGDP. dGDP + Thioredoxin disulfide + H2O <=> GDP + Thioredoxin (R02019, EC 1.17.4.1). Catalysed by ribonucleoside-diphosphate reductase alpha chain: KSP35_06710.
4) dGDP <=> dGTP. ATP + dGDP <=> ADP + dGTP (R01857, EC 2.7.4.6). Catalysed by nucleoside-diphosphate kinase: ndk.
5) New starting compound: CDP => dCDP. dCDP + Thioredoxin disulfide + H2O <=> Thioredoxin + CDP (R02024, EC 1.17.4.1). Catalysed by ribonucleoside-diphosphate reductase alpha chain: KSP35_06710.
6) dCDP <=> dCTP. ATP + dCDP <=> ADP + dCTP (R02326, EC 2.7.4.6). Catalysed by nucleoside-diphosphate kinase: ndk.
7) New starting compound: UDP <=> dUDP. dUDP + Thioredoxin disulfide + H2O <=> Thioredoxin + UDP (R02018, EC 1.17.4.1). Catalysed by ribonucleoside-diphosphate reductase alpha chain: KSP35_06710.
8) dUDP <=> dUTP. ATP + dUDP <=> ADP + dUTP (R02331, EC 2.7.4.6). Catalysed by nucleoside-diphosphate kinase: ndk.

Reaction sequence 4 (genes listed for only part of it)
1) UDP <=> dUDP. Reaction R02018 (KSP35_06710), as in step 7 of reaction sequence 3.
2) dUDP <=> dUTP. Reaction R02331 (ndk), as in step 8 of reaction sequence 3.
3) dUTP => dUMP. dUTP + H2O <=> dUMP + Diphosphate (R02100, EC 3.6.1.23). Catalysed by dUTP diphosphatase: dut (KSP35_13770).
4) dUMP => dTMP. Reaction R02101 or R06613. No gene is listed for this step.
5) dTMP => dTDP. ATP + dTMP <=> ADP + dTDP (R02094, EC 2.7.4.9). Catalysed by dTMP kinase: tmk (KSP35_12825).
6) dTDP <=> dTTP. ATP + dTDP <=> ADP + dTTP (R02093, EC 2.7.4.6). Catalysed by nucleoside-diphosphate kinase: ndk.

Reaction sequence 5 (genes listed for only part of it)
1) AMP => IMP. Reaction R00181. No gene is listed for this step.
2) IMP => Inosine. IMP + H2O <=> Inosine + Orthophosphate (R01126, EC 3.1.3.5). Catalysed by 5'-nucleotidase: KSP35_16300, KSP35_16310; 5'/3'-nucleotidase: KSP35_04860, KSP35_20855.
3) From the substrate of step 1: AMP => Adenosine. AMP + H2O <=> Adenosine + Orthophosphate (R00183, EC 3.1.3.5). Catalysed by 5'-nucleotidase: KSP35_16300, KSP35_16310; 5'/3'-nucleotidase: KSP35_04860, KSP35_20855.
4) Adenosine => Inosine. Adenosine + H2O <=> Inosine + Ammonia (R01560, EC 3.5.4.4). Catalysed by adenosine deaminase: KSP35_10890, add (KSP35_17890), add (KSP35_21775); purine-nucleoside/S-methyl-5'-thioadenosine phosphorylase / adenosine deaminase: KSP35_05525.
5) Inosine <=> Hypoxanthine. Inosine + Orthophosphate <=> Hypoxanthine + alpha-D-Ribose 1-phosphate (R01863, EC 2.4.2.1). Catalysed by purine-nucleoside phosphorylase: KSP35_10920; purine-nucleoside/S-methyl-5'-thioadenosine phosphorylase / adenosine deaminase: KSP35_05525; purine/pyrimidine-nucleoside phosphorylase: KSP35_21760.
6) Hypoxanthine => Xanthine. Hypoxanthine + NAD+ + H2O <=> Xanthine + NADH + H+ (R01768, EC 1.17.1.4). Catalysed by xanthine dehydrogenase YagT iron-sulfur-binding subunit: KSP35_17180.
7) Xanthine => Urate. Xanthine + NAD+ + H2O <=> Urate + NADH + H+ (R02103, EC 1.17.1.4). Catalysed by xanthine dehydrogenase YagT iron-sulfur-binding subunit: KSP35_17180.

Reaction sequence 6
1) GMP => Guanosine. GMP + H2O <=> Guanosine + Orthophosphate (R01227, EC 3.1.3.5). Catalysed by 5'-nucleotidase: KSP35_16300, KSP35_16310; 5'/3'-nucleotidase: KSP35_04860, KSP35_20855.
2) Guanosine <=> Guanine. Guanosine + Orthophosphate <=> Guanine + alpha-D-Ribose 1-phosphate (R02147, EC 2.4.2.1). Catalysed by purine-nucleoside phosphorylase: KSP35_10920; purine-nucleoside/S-methyl-5'-thioadenosine phosphorylase / adenosine deaminase: KSP35_05525; purine/pyrimidine-nucleoside phosphorylase: KSP35_21760.
3) Guanine => Xanthine. Guanine + H2O <=> Xanthine + Ammonia (R01676, EC 3.5.4.3). Catalysed by guanine deaminase: KSP35_14580.
4) Xanthine => Urate. Reaction R02103 (KSP35_17180), as in step 7 of reaction sequence 5.

Reaction sequence 7 (genes listed for only part of it)
1) IMP => Xanthosine 5'-phosphate. IMP + NAD+ + H2O <=> Xanthosine 5'-phosphate + NADH + H+ (R01130, EC 1.1.1.205). Catalysed by IMP dehydrogenase: guaB (KSP35_18830), KSP35_18845.
2) Xanthosine 5'-phosphate => GMP. Reaction R01230 or R01231. No gene is listed for this step.
3) GMP <=> GDP. Reaction R00332. No gene is listed for this step.
4) GDP <=> GTP. ATP + GDP <=> ADP + GTP (R00330, EC 2.7.4.6). Catalysed by nucleoside-diphosphate kinase: ndk.

Further reactions
- Adenine <=> AMP. AMP + Diphosphate <=> Adenine + 5-Phospho-alpha-D-ribose 1-diphosphate (R00190, EC 2.4.2.7). Catalysed by adenine phosphoribosyltransferase: KSP35_03165.
- Adenine => Hypoxanthine. Adenine + H2O <=> Hypoxanthine + Ammonia (R01244, EC 3.5.4.2). Catalysed by adenine deaminase: add (KSP35_01965), add (KSP35_17950).
- Hypoxanthine => IMP. IMP + Diphosphate <=> Hypoxanthine + 5-Phospho-alpha-D-ribose 1-diphosphate (R01132, EC 2.4.2.8). Catalysed by hypoxanthine phosphoribosyltransferase: KSP35_03970, hpt (KSP35_12750).
- dGTP => Deoxyguanosine. dGTP + H2O <=> Deoxyguanosine + Triphosphate (R01856, EC 3.1.5.1). Catalysed by dGTPase: KSP35_07965.
- dGMP => Deoxyguanosine. dGMP + H2O <=> Deoxyguanosine + Orthophosphate (R01968, EC 3.1.3.5). Catalysed by 5'-nucleotidase: KSP35_16300, KSP35_16310; 5'/3'-nucleotidase: KSP35_04860, KSP35_20855.
- Deoxyguanosine <=> Guanine. Deoxyguanosine + Orthophosphate <=> Guanine + 2-Deoxy-D-ribose 1-phosphate (R01969, EC 2.4.2.1). Catalysed by purine-nucleoside phosphorylase: KSP35_10920.
- Guanine => GMP. GMP + Diphosphate <=> Guanine + 5-Phospho-alpha-D-ribose 1-diphosphate (R01229, EC 2.4.2.8). Catalysed by hypoxanthine phosphoribosyltransferase: KSP35_03970, hpt.
- Cytosine => Uracil. Cytosine + H2O <=> Uracil + Ammonia (R00974, EC 3.5.4.1). Catalysed by cytosine/creatinine deaminase: KSP35_03185.
- Uracil => UMP. UMP + Diphosphate <=> Uracil + 5-Phospho-alpha-D-ribose 1-diphosphate (R00966, EC 2.4.2.9). Catalysed by uracil phosphoribosyltransferase: upp (KSP35_10905); pyrimidine operon attenuation protein / uracil phosphoribosyltransferase: pyrR (KSP35_03325).
- UMP => Uridine. UMP + H2O <=> Uridine + Orthophosphate (R00963, EC 3.1.3.5). Catalysed by 5'-nucleotidase: KSP35_16300, KSP35_16310; 5'/3'-nucleotidase: KSP35_04860, KSP35_20855.
- Uridine <=> Uracil. Uridine + Orthophosphate <=> Uracil + alpha-D-Ribose 1-phosphate (R01876, EC 2.4.2.2, 2.4.2.3). Catalysed by uridine phosphorylase: KSP35_10875; purine/pyrimidine-nucleoside phosphorylase: KSP35_21760.
- CMP => Cytidine. CMP + H2O <=> Cytidine + Orthophosphate (R00511, EC 3.1.3.5). Catalysed by 5'-nucleotidase: KSP35_16300, KSP35_16310; 5'/3'-nucleotidase: KSP35_04860, KSP35_20855.
- CMP <=> CDP. ATP + CMP <=> ADP + CDP (R00512, EC 2.7.4.25). Catalysed by CMP/dCMP kinase: KSP35_03375, cmk (KSP35_04135).
- Cytidine => Uridine. Cytidine + H2O <=> Uridine + Ammonia (R01878, EC 3.5.4.5). Catalysed by cytidine deaminase: KSP35_10870.
- Cytidine <=> Cytosine. Cytidine + Orthophosphate <=> Cytosine + alpha-D-Ribose 1-phosphate (R02296, EC 2.4.2.2). Catalysed by purine/pyrimidine-nucleoside phosphorylase: KSP35_21760.
- dUMP => dUDP. ATP + dUMP <=> ADP + dUDP (R02098, EC 2.7.4.9). Catalysed by dTMP kinase: tmk.
- dUMP => Deoxyuridine. dUMP + H2O <=> Deoxyuridine + Orthophosphate (R02102, EC 3.1.3.5). Catalysed by 5'-nucleotidase: KSP35_16300, KSP35_16310; 5'/3'-nucleotidase: KSP35_04860, KSP35_20855.
- Deoxyuridine => dUMP. ATP + Deoxyuridine <=> ADP + dUMP (R02099, EC 2.7.1.21). Catalysed by thymidine kinase: KSP35_07270.
- dCMP => Deoxycytidine. dCMP + H2O <=> Deoxycytidine + Orthophosphate (R01664, EC 3.1.3.5). Catalysed by 5'-nucleotidase: KSP35_16300, KSP35_16310; 5'/3'-nucleotidase: KSP35_04860, KSP35_20855.
- dCMP <=> dCDP. ATP + dCMP <=> ADP + dCDP (R01665, EC 2.7.4.25). Catalysed by CMP/dCMP kinase: KSP35_03375, cmk.
- Deoxycytidine => Deoxyuridine. Deoxycytidine + H2O <=> Deoxyuridine + Ammonia (R02485, EC 3.5.4.5). Catalysed by cytidine deaminase: KSP35_10870.
- dCTP => dUTP. dCTP + H2O <=> dUTP + Ammonia (R02325, EC 3.5.4.13). Catalysed by dCTP deaminase: dcd (KSP35_16260).
- dTMP => Thymidine. dTMP + H2O <=> Thymidine + Orthophosphate (R01569, EC 3.1.3.5). Catalysed by 5'-nucleotidase: KSP35_16300, KSP35_16310; 5'/3'-nucleotidase: KSP35_04860, KSP35_20855.
- Thymidine => dTMP. ATP + Thymidine <=> ADP + dTMP (R01567, EC 2.7.1.21). Catalysed by thymidine kinase: KSP35_07270.
- Thymidine <=> Thymine. Thymidine + Orthophosphate <=> Thymine + 2-Deoxy-D-ribose 1-phosphate (R01570, EC 2.4.2.2). Catalysed by purine/pyrimidine-nucleoside phosphorylase: KSP35_21760.
- dTTP => dTMP. dTTP + H2O <=> dTMP + Diphosphate (R11323, EC 3.6.1.-). Catalysed by nucleoside triphosphate pyrophosphatase: KSP35_16440.
- Adenosine <=> Adenine. Adenosine + Orthophosphate <=> Adenine + alpha-D-Ribose 1-phosphate (R01561, EC 2.4.2.1). Catalysed by purine-nucleoside phosphorylase: KSP35_10920; purine-nucleoside/S-methyl-5'-thioadenosine phosphorylase / adenosine deaminase: KSP35_05525; purine/pyrimidine-nucleoside phosphorylase: KSP35_21760.
- Xanthine => Xanthosine 5'-phosphate. Xanthosine 5'-phosphate + Diphosphate <=> Xanthine + 5-Phospho-alpha-D-ribose 1-diphosphate (R02142, EC 2.4.2.8). Catalysed by hypoxanthine phosphoribosyltransferase: KSP35_03970, hpt.
- Xanthosine 5'-phosphate => Xanthosine. Xanthosine 5'-phosphate + H2O <=> Xanthosine + Orthophosphate (R02719, EC 3.1.3.5). Catalysed by 5'-nucleotidase: KSP35_16300, KSP35_16310; 5'/3'-nucleotidase: KSP35_04860, KSP35_20855.
- Xanthosine <=> Xanthine. Xanthosine + Orthophosphate <=> Xanthine + alpha-D-Ribose 1-phosphate (R02297, EC 2.4.2.1). Catalysed by purine-nucleoside phosphorylase: KSP35_10920; purine/pyrimidine-nucleoside phosphorylase: KSP35_21760.
- UTP => UMP. UTP + H2O <=> UMP + Diphosphate (R00662, EC 3.6.1.-). Catalysed by nucleoside triphosphate pyrophosphatase: KSP35_16440.
- CTP => CMP. CTP + H2O <=> CMP + Diphosphate (R00515, EC 3.6.1.-). Catalysed by nucleoside triphosphate pyrophosphatase: KSP35_16440.
- XTP => Xanthosine 5'-phosphate. XTP + H2O <=> Xanthosine 5'-phosphate + Diphosphate (R02720, EC 3.6.1.66). Catalysed by XTP/dITP diphosphohydrolase: rdgB (KSP35_08250).
- dIDP <=> dITP. ATP + dIDP <=> ADP + dITP (R03530, EC 2.7.4.6). Catalysed by nucleoside-diphosphate kinase: ndk.
- dITP => 2'-Deoxyinosine 5'-phosphate. dITP + H2O <=> 2'-Deoxyinosine 5'-phosphate + Diphosphate (R03531, EC 3.6.1.66). Catalysed by XTP/dITP diphosphohydrolase: rdgB.
- 2'-Deoxyinosine 5'-phosphate => Deoxyinosine. 2'-Deoxyinosine 5'-phosphate + H2O <=> Deoxyinosine + Orthophosphate (R12958, EC 3.1.3.5). Catalysed by 5'-nucleotidase: KSP35_16300, KSP35_16310; 5'/3'-nucleotidase: KSP35_04860, KSP35_20855.
- Deoxyinosine <=> Hypoxanthine. Deoxyinosine + Orthophosphate <=> Hypoxanthine + 2-Deoxy-D-ribose 1-phosphate (R02748, EC 2.4.2.1). Catalysed by purine-nucleoside phosphorylase: KSP35_10920.
- IDP <=> ITP. ATP + IDP <=> ADP + ITP (R00722, EC 2.7.4.6). Catalysed by nucleoside-diphosphate kinase: ndk.
- dAMP <=> dADP. ATP + dAMP <=> ADP + dADP (R01547, EC 2.7.4.3). Catalysed by adenylate kinase: KSP35_18615.
- dAMP => Deoxyadenosine. dAMP + H2O <=> Deoxyadenosine + Orthophosphate (R02088, EC 3.1.3.5). Catalysed by 5'-nucleotidase: KSP35_16300, KSP35_16310; 5'/3'-nucleotidase: KSP35_04860, KSP35_20855.
- Deoxyadenosine => Deoxyinosine. Deoxyadenosine + H2O <=> Deoxyinosine + Ammonia (R02556, EC 3.5.4.4). Catalysed by adenosine deaminase: KSP35_10890, add.
- Deoxyadenosine <=> Adenine. Deoxyadenosine + Orthophosphate <=> Adenine + 2-Deoxy-D-ribose 1-phosphate (R02557, EC 2.4.2.1). Catalysed by purine-nucleoside phosphorylase: KSP35_10920.

The pathway described above: Nucleotide metabolism - Aquihabitans sp. G128
KEGG pathway aqz01232
Class: Pathway map

Modules complete in this genome
- Adenine ribonucleotide biosynthesis, IMP => ADP,ATP (M00049)
- Pyrimidine ribonucleotide biosynthesis, UMP => UDP/UTP,CDP/CTP (M00052)
